# Starch and sucrose metabolism - Flavobacterium psychrophilum JIP02/86
KEGG pathway fps00500
Organism: Flavobacterium psychrophilum JIP02/86 (Prokaryotes > Bacteria > Bacteroidota > Flavobacterium)
Genes are placed on KEGG's reference pathway by orthology. The organism may not use every step.
Class: Metabolism > Carbohydrate metabolism

Reactions:
ADP-glucose => Amylose. ADP-glucose + Amylose <=> ADP + Amylose (R02421, EC 2.4.1.21). Catalysed by starch synthase: FP0109.
D-Glucose 6-phosphate <=> D-Fructose 6-phosphate (R00771, EC 5.3.1.9). Catalysed by glucose-6-phosphate isomerase: pgi (FP0145).
